Pathway: Biosynthesis of secondary metabolites - Bacillus subtilis subsp. subtilis BAB-1 (part 2 of 3)
KEGG pathway bsy01110
Organism: Bacillus subtilis subsp. subtilis BAB-1 (Prokaryotes > Bacteria > Bacilli > Bacillus)
The steps and any description are KEGG's general ones. This genome's genes are matched to them by orthology.

Lysine biosynthesis, DAP aminotransferase pathway, aspartate => lysine (module M00527, partly present):
Step 3: L-Aspartate 4-semialdehyde <=> (2S,4S)-4-Hydroxy-2,3,4,5-tetrahydrodipicolinate. L-Aspartate 4-semialdehyde + Pyruvate <=> (2S,4S)-4-Hydroxy-2,3,4,5-tetrahydrodipicolinate + H2O (R10147, EC 4.3.3.7). Catalysed by 4-hydroxy-tetrahydrodipicolinate synthase: I653_08615.
Step 4: (2S,4S)-4-Hydroxy-2,3,4,5-tetrahydrodipicolinate <=> 2,3,4,5-Tetrahydrodipicolinate. 2,3,4,5-Tetrahydrodipicolinate + NAD+ + H2O <=> (2S,4S)-4-Hydroxy-2,3,4,5-tetrahydrodipicolinate + NADH + H+ (R04198, EC 1.17.1.8). Catalysed by 4-hydroxy-tetrahydrodipicolinate reductase: I653_10725. Alternatively: 2,3,4,5-Tetrahydrodipicolinate + NADP+ + H2O <=> (2S,4S)-4-Hydroxy-2,3,4,5-tetrahydrodipicolinate + NADPH + H+ (R04199, EC 1.17.1.8). Catalysed by 4-hydroxy-tetrahydrodipicolinate reductase: I653_10725.
Step 5: 2,3,4,5-Tetrahydrodipicolinate <=> LL-2,6-Diaminoheptanedioate. Reaction R07613. No gene is listed for this step.
Step 6: LL-2,6-Diaminoheptanedioate <=> meso-2,6-Diaminoheptanedioate (R02735, EC 5.1.1.7). Catalysed by diaminopimelate epimerase: dapF (I653_15500).
Step 7: meso-2,6-Diaminoheptanedioate <=> L-Lysine. meso-2,6-Diaminoheptanedioate <=> L-Lysine + CO2 (R00451, EC 4.1.1.20). Catalysed by diaminopimelate decarboxylase: I653_11170.

Tryptophan biosynthesis, chorismate => tryptophan (module M00023, partly present):
Step 1: Chorismate <=> Anthranilate. Chorismate + Ammonia <=> Anthranilate + Pyruvate + H2O (R00985, EC 4.1.3.27). Catalysed by anthranilate synthase component I: I653_10820. Alternatively: Chorismate + L-Glutamine <=> Anthranilate + Pyruvate + L-Glutamate (R00986, EC 4.1.3.27). Catalysed by anthranilate synthase component I: I653_10820.
Step 2: Anthranilate <=> N-(5-Phospho-D-ribosyl)anthranilate. N-(5-Phospho-D-ribosyl)anthranilate + Diphosphate <=> Anthranilate + 5-Phospho-alpha-D-ribose 1-diphosphate (R01073, EC 2.4.2.18). Catalysed by anthranilate phosphoribosyltransferase: trpD (I653_10815).
Step 3: N-(5-Phospho-D-ribosyl)anthranilate <=> 1-(2-Carboxyphenylamino)-1-deoxy-D-ribulose 5-phosphate (R03509, EC 5.3.1.24). Catalysed by phosphoribosylanthranilate isomerase: I653_10805.
Step 4: 1-(2-Carboxyphenylamino)-1-deoxy-D-ribulose 5-phosphate <=> Indoleglycerol phosphate. 1-(2-Carboxyphenylamino)-1-deoxy-D-ribulose 5-phosphate <=> Indoleglycerol phosphate + CO2 + H2O (R03508, EC 4.1.1.48). Catalysed by indole-3-glycerol phosphate synthase: trpC (I653_10810).
Step 5: Indoleglycerol phosphate <=> L-Tryptophan. L-Serine + Indoleglycerol phosphate <=> L-Tryptophan + D-Glyceraldehyde 3-phosphate + H2O (R02722, EC 4.2.1.20). Catalysed by tryptophan synthase alpha chain: trpA (I653_10795); tryptophan synthase beta chain: I653_10800.

Ornithine-ammonia cycle (module M00978, partly present):
Step 1: Ammonia <=> L-Glutamine. ATP + L-Glutamate + Ammonia <=> ADP + Orthophosphate + L-Glutamine (R00253, EC 6.3.1.2). Catalysed by glutamine synthetase: I653_08970.
Step 2: L-Glutamine <=> Carbamoyl phosphate. 2 ATP + L-Glutamine + HCO3- + H2O <=> 2 ADP + Orthophosphate + L-Glutamate + Carbamoyl phosphate (R00575, EC 6.3.5.5). Catalysed by carbamoyl-phosphate synthase large subunit: carB (I653_05705), carB (I653_07985); carbamoyl-phosphate synthase small subunit: I653_05700, I653_07980.
Step 3: Carbamoyl phosphate <=> L-Citrulline. Carbamoyl phosphate + L-Ornithine <=> Orthophosphate + L-Citrulline (R01398, EC 2.1.3.3). Catalysed by ornithine carbamoyltransferase: I653_05710.
Step 4: L-Citrulline <=> N-(L-Arginino)succinate. ATP + L-Citrulline + L-Aspartate <=> AMP + Diphosphate + N-(L-Arginino)succinate (R01954, EC 6.3.4.5). Catalysed by argininosuccinate synthase: I653_14085.
Step 5: N-(L-Arginino)succinate <=> L-Arginine. N-(L-Arginino)succinate <=> Fumarate + L-Arginine (R01086, EC 4.3.2.1). Catalysed by argininosuccinate lyase: I653_14080.
Step 6: L-Arginine <=> CO2 + Ammonia. Reaction R13308. No gene is listed for this step.

Glyoxylate cycle (module M00012, partly present):
Step 1: Acetyl-CoA + Oxaloacetate <=> Citrate. Citrate + CoA <=> Acetyl-CoA + H2O + Oxaloacetate (R00351, EC 2.3.3.1). Catalysed by citrate synthase: I653_04755, I653_11580, I653_13920.
Step 2: Citrate <=> cis-Aconitate. Citrate <=> cis-Aconitate + H2O (R01325, EC 4.2.1.3). Catalysed by aconitate hydratase: I653_09330.
Step 3: cis-Aconitate <=> Isocitrate. Isocitrate <=> cis-Aconitate + H2O (R01900, EC 4.2.1.3). Catalysed by aconitate hydratase: I653_09330.
Step 4: Isocitrate <=> Glyoxylate. Reaction R00479. No gene is listed for this step.
Step 5: Acetyl-CoA + Glyoxylate => (S)-Malate. Reaction R00472 or R00473 then R10612. No gene is listed for this step.
Step 6: (S)-Malate <=> Oxaloacetate. (S)-Malate + NAD+ <=> Oxaloacetate + NADH + H+ (R00342, EC 1.1.1.37). Catalysed by malate dehydrogenase: I653_13910.

Phenylalanine biosynthesis, chorismate => phenylpyruvate => phenylalanine (module M00024, partly present):
Step 1: Chorismate <=> Prephenate (R01715, EC 5.4.99.5). Catalysed by chorismate mutase: I653_10825; chorismate mutase: I653_13295; 3-deoxy-7-phosphoheptulonate synthase / chorismate mutase: I653_14245.
Step 2: Prephenate <=> Phenylpyruvate. Prephenate <=> Phenylpyruvate + H2O + CO2 (R01373, EC 4.2.1.51). Catalysed by prephenate dehydratase: I653_13290.
Step 3: Phenylpyruvate <=> L-Phenylalanine. L-Phenylalanine + 2-Oxoglutarate <=> Phenylpyruvate + L-Glutamate (R00694, EC 2.6.1.1, 2.6.1.9). Catalysed by aspartate aminotransferase: I653_10665; histidinol-phosphate aminotransferase: I653_10790; aspartate aminotransferase: I653_04825.

Trehalose biosynthesis, D-glucose-1P => trehalose (module M00565, partly present):
Step 1: D-Glucose 1-phosphate <=> ADP-glucose. ATP + D-Glucose 1-phosphate <=> Diphosphate + ADP-glucose (R00948, EC 2.7.7.27). Catalysed by glucose-1-phosphate adenylyltransferase: I653_14850, glgC (I653_14855).
Step 2: ADP-glucose <=> Amylose. ADP-glucose + Amylose <=> ADP + Amylose (R02421, EC 2.4.1.21). Catalysed by starch synthase: glgA (I653_14845).
Step 3: Amylose <=> Starch (R02110, EC 2.4.1.18). Catalysed by 1,4-alpha-glucan branching enzyme: I653_14860.
Step 4: Starch <=> Maltodextrin. Reaction R11261. No gene is listed for this step.
Step 5: Maltodextrin <=> 1-alpha-D-[(1->4)-alpha-D-Glucosyl](n-1)-alpha-D-glucopyranoside. Reaction R01824. No gene is listed for this step.
Step 6: 1-alpha-D-[(1->4)-alpha-D-Glucosyl](n-1)-alpha-D-glucopyranoside <=> alpha,alpha-Trehalose. Reaction R11256. No gene is listed for this step.

Further reactions:
* 3-Oxo-OPC8-CoA <=> OPC6-CoA. OPC6-CoA + Acetyl-CoA <=> CoA + 3-Oxo-OPC8-CoA (R07891, EC 2.3.1.16). Catalysed by acetyl-CoA acyltransferase: I653_15855.
* 3-Oxo-OPC6-CoA <=> OPC4-CoA. OPC4-CoA + Acetyl-CoA <=> CoA + 3-Oxo-OPC6-CoA (R07895, EC 2.3.1.16). Catalysed by acetyl-CoA acyltransferase: I653_15855.
* 3-Oxo-OPC4-CoA <=> (+)-7-Isojasmonic acid CoA. (+)-7-Isojasmonic acid CoA + Acetyl-CoA <=> CoA + 3-Oxo-OPC4-CoA (R07899, EC 2.3.1.16). Catalysed by acetyl-CoA acyltransferase: I653_15855.
* Geranylgeranyl diphosphate <=> Prephytoene diphosphate. 2 Geranylgeranyl diphosphate <=> Diphosphate + Prephytoene diphosphate (R02065, EC 2.5.1.32). Catalysed by 15-cis-phytoene synthase: I653_05465.
* Prephytoene diphosphate <=> 15-cis-Phytoene. Prephytoene diphosphate <=> Diphosphate + 15-cis-Phytoene (R04218, EC 2.5.1.32). Catalysed by 15-cis-phytoene synthase: I653_05465.
* Acetyl-CoA <=> Acetoacetyl-CoA. 2 Acetyl-CoA <=> CoA + Acetoacetyl-CoA (R00238, EC 2.3.1.16, 2.3.1.9). Catalysed by acetyl-CoA C-acetyltransferase: I653_05235, I653_11595; acetyl-CoA acyltransferase: I653_15855.
* trans-Anhydromevalonate 5-phosphate <=> Isopentenyl phosphate. trans-Anhydromevalonate 5-phosphate <=> Isopentenyl phosphate + CO2 (R12895, EC 4.1.1.126). Catalysed by flavin prenyltransferase: I653_01830.
* Glycolate + Oxygen <=> Glyoxylate + Hydrogen peroxide (R00475, EC 1.1.3.15). Catalysed by glycolate dehydrogenase FAD-linked subunit: I653_13695; glycolate dehydrogenase iron-sulfur subunit: I653_13700.
* Hydrogen peroxide <=> Oxygen. 2 Hydrogen peroxide <=> Oxygen + 2 H2O (R00009, EC 1.11.1.6). Catalysed by catalase: I653_04430, I653_18965, I653_19175.
* Glyoxylate + L-Glutamate <=> 2-Oxoglutarate + Glycine. Glycine + 2-Oxoglutarate <=> Glyoxylate + L-Glutamate (R00372, EC 2.6.1.-). Catalysed by 2-aminoadipate transaminase: I653_04775.
* Glycine <=> L-Serine. 5,10-Methylenetetrahydrofolate + Glycine + H2O <=> Tetrahydrofolate + L-Serine (R00945, EC 2.1.2.1). Catalysed by glycine hydroxymethyltransferase: glyA (I653_18050).
* Hydroxypyruvate <=> D-Glycerate. D-Glycerate + NAD+ <=> Hydroxypyruvate + NADH + H+ (R01388, EC 1.1.1.81). Catalysed by glyoxylate/hydroxypyruvate/2-ketogluconate reductase: I653_16880.
* Hydroxypyruvate <=> D-Glycerate. D-Glycerate + NADP+ <=> Hydroxypyruvate + NADPH + H+ (R01392, EC 1.1.1.79, 1.1.1.81). Catalysed by glyoxylate/hydroxypyruvate/2-ketogluconate reductase: I653_16880.
* Glycine <=> Ammonia. Glycine + Tetrahydrofolate + NAD+ <=> 5,10-Methylenetetrahydrofolate + Ammonia + CO2 + NADH + H+ (R01221, EC 1.4.1.27). Catalysed by glycine cleavage system P protein (glycine dehydrogenase) subunit 1: I653_11800; glycine cleavage system P protein (glycine dehydrogenase) subunit 2: I653_11795; dihydrolipoyl dehydrogenase: acoL (I653_04060), I653_07505, I653_11540; glycine cleavage system T protein (aminomethyltransferase): gcvT (I653_11805); glycine cleavage system H protein: I653_15840.
* 4-Hydroxy-3-polyprenylbenzoate <=> 2-Polyprenylphenol. 2-Polyprenylphenol + CO2 <=> 4-Hydroxy-3-polyprenylbenzoate (R04985, EC 4.1.1.98). Catalysed by flavin prenyltransferase: I653_01830.
* 2-Methoxy-6-all-trans-polyprenyl-1,4-benzoquinol <=> 5-Methoxy-2-methyl-3-(all-trans-polyprenyl)benzene-1,4-diol. S-Adenosyl-L-methionine + 2-Methoxy-6-all-trans-polyprenyl-1,4-benzoquinol <=> S-Adenosyl-L-homocysteine + 5-Methoxy-2-methyl-3-(all-trans-polyprenyl)benzene-1,4-diol (R09737, EC 2.1.1.201). Catalysed by demethylmenaquinone methyltransferase / 2-methoxy-6-polyprenyl-1,4-benzoquinol methylase: ubiE.
* D-Fructose 6-phosphate <=> D-Mannose 6-phosphate. D-Mannose 6-phosphate <=> D-Fructose 6-phosphate (R00772, EC 5.3.1.8). Catalysed by mannose-6-phosphate isomerase: I653_02950, I653_06130, putative phosphohexomutase (I653_17470).
* Anthraniloyl-CoA <=> 2-Methylquinolin-4-ol. Anthraniloyl-CoA + 2 Malonyl-CoA <=> 2-Methylquinolin-4-ol + 3 CO2 + 3 CoA (R12049, EC 2.3.1.-). Catalysed by acyl carrier protein: acpP (I653_08185).
* Indoleglycerol phosphate <=> Indole. Indoleglycerol phosphate <=> Indole + D-Glyceraldehyde 3-phosphate (R02340, EC 4.2.1.20). Catalysed by tryptophan synthase alpha chain: trpA; tryptophan synthase beta chain: I653_10800.
* L-Methionine <=> S-Adenosyl-L-methionine. Orthophosphate + Diphosphate + S-Adenosyl-L-methionine <=> ATP + L-Methionine + H2O (R00177, EC 2.5.1.6). Catalysed by S-adenosylmethionine synthetase: I653_14640.
* L-4-Hydroxyphenylglycine + L-Arginine + L-Serine <=> Nocardicin G. 5 ATP + 3 L-4-Hydroxyphenylglycine + L-Arginine + L-Serine + H2O <=> 5 AMP + 5 Diphosphate + Nocardicin G + L-4-Hydroxyphenylglycyl-L-arginine (R10880). Catalysed by MbtH protein: I653_15390.
* Fe-coproporphyrin III <=> Heme. Fe-coproporphyrin III + 2 Hydrogen peroxide <=> Heme + 2 CO2 + 4 H2O (R11522, EC 1.3.98.5). Catalysed by hydrogen peroxide-dependent heme synthase: I653_18480.
* L-Arogenate <=> L-Phenylalanine. L-Arogenate <=> L-Phenylalanine + H2O + CO2 (R00691, EC 4.2.1.51). Catalysed by prephenate dehydratase: I653_13290.
* trans,trans-Farnesyl diphosphate <=> di-trans,poly-cis-Undecaprenyl diphosphate. trans,trans-Farnesyl diphosphate + 8 Isopentenyl diphosphate <=> di-trans,poly-cis-Undecaprenyl diphosphate + 8 Diphosphate (R06447, EC 2.5.1.31). Catalysed by undecaprenyl diphosphate synthase: I653_08495.
* trans,trans-Farnesyl diphosphate <=> all-trans-Heptaprenyl diphosphate. trans,trans-Farnesyl diphosphate + 4 Isopentenyl diphosphate <=> all-trans-Heptaprenyl diphosphate + 4 Diphosphate (R09247, EC 2.5.1.30). Catalysed by heptaprenyl diphosphate synthase component 1: I653_10865; heptaprenyl diphosphate synthase component 2: I653_10855.
* Acyl-carrier protein + Malonyl-CoA <=> Malonyl-[acyl-carrier protein]. Malonyl-CoA + Acyl-carrier protein <=> CoA + Malonyl-[acyl-carrier protein] (R01626, EC 2.3.1.39). Catalysed by [acyl-carrier-protein] S-malonyltransferase: I653_08175.
* Acetyl-CoA <=> Malonyl-CoA. ATP + Acetyl-CoA + HCO3- <=> ADP + Orthophosphate + Malonyl-CoA (R00742, EC 6.4.1.2). Catalysed by acetyl-CoA carboxylase, biotin carboxylase subunit: I653_09480, I653_11690; acetyl-CoA carboxylase carboxyl transferase subunit alpha: I653_13950; acetyl-CoA carboxylase carboxyl transferase subunit beta: I653_13955; acetyl-CoA carboxylase biotin carboxyl carrier protein: I653_09475, I653_11695.
* Acetaldehyde <=> Acetate. Acetaldehyde + NAD+ + H2O <=> Acetate + NADH + H+ (R00710, EC 1.2.1.3). Catalysed by aldehyde dehydrogenase (NAD+): I653_09995, I653_18625, I653_19060, I653_19590.
* Acetate <=> Acetyl-CoA. ATP + Acetate + CoA <=> AMP + Diphosphate + Acetyl-CoA (R00235, EC 6.2.1.1). Catalysed by acetyl-CoA synthetase: I653_14145, I653_14210.
* Propanoyl-CoA + Acetyl-CoA <=> 2-Methylacetoacetyl-CoA. Propanoyl-CoA + Acetyl-CoA <=> CoA + 2-Methylacetoacetyl-CoA (R00927, EC 2.3.1.16). Catalysed by acetyl-CoA acyltransferase: I653_15855.
* Malonyl-CoA <=> Dodecanoyl-[acyl-carrier protein]. Malonyl-CoA + Acetyl-CoA <=> Dodecanoyl-[acyl-carrier protein] (R11671). Catalysed by 3-oxoacyl-[acyl-carrier protein] reductase: I653_08180, fabG (I653_08660), fabG (I653_14070), I653_15900, I653_16270; enoyl-[acyl-carrier protein] reductase I: I653_05955; [acyl-carrier-protein] S-malonyltransferase: I653_08175.
* L-Aspartate <=> Oxaloacetate. L-Aspartate + 2-Oxoglutarate <=> Oxaloacetate + L-Glutamate (R00355, EC 2.6.1.1). Catalysed by aspartate aminotransferase: I653_10665; aspartate aminotransferase: I653_04825.
* Oxaloacetate <=> Phosphoenolpyruvate. ATP + Oxaloacetate <=> ADP + Phosphoenolpyruvate + CO2 (R00341, EC 4.1.1.49). Catalysed by phosphoenolpyruvate carboxykinase (ATP): I653_14645.
* Glycerone phosphate <=> sn-Glycerol 1-phosphate. sn-Glycerol 1-phosphate + NAD+ <=> Glycerone phosphate + NADH + H+ (R05679, EC 1.1.1.261). Catalysed by glycerol-1-phosphate dehydrogenase [NAD(P)+]: I653_13735.
* sn-Glycerol 1-phosphate <=> Heptaprenylglyceryl phosphate. sn-Glycerol 1-phosphate + all-trans-Heptaprenyl diphosphate <=> Heptaprenylglyceryl phosphate + Diphosphate (R12699, EC 2.5.1.-). Catalysed by heptaprenylglyceryl phosphate synthase: I653_03295.
* Heptaprenylglycerol <=> Diacetylheptaprenylglycerol. Heptaprenylglycerol + 2 Acetyl-CoA <=> Diacetylheptaprenylglycerol + 2 CoA (R12701, EC 2.3.1.-). Catalysed by heptaprenylglycerol acetyltransferase: I653_17025.
* Glycerone phosphate <=> sn-Glycerol 1-phosphate. sn-Glycerol 1-phosphate + NADP+ <=> Glycerone phosphate + NADPH + H+ (R05680, EC 1.1.1.261). Catalysed by glycerol-1-phosphate dehydrogenase [NAD(P)+]: I653_13735.
* Pyruvate <=> Phosphoenolpyruvate. ATP + Pyruvate <=> ADP + Phosphoenolpyruvate (R00200, EC 2.7.1.40). Catalysed by pyruvate kinase: I653_13940.
* Pyruvate <=> Acetyl-CoA. Pyruvate + CoA + NAD+ <=> Acetyl-CoA + CO2 + NADH + H+ (R00209, EC 1.2.1.104). Catalysed by pyruvate dehydrogenase E1 component subunit alpha: I653_07490; pyruvate dehydrogenase E1 component subunit beta: I653_07495; dihydrolipoyl dehydrogenase: acoL, I653_07505, I653_11540; pyruvate dehydrogenase E2 component (dihydrolipoyllysine-residue acetyltransferase): I653_04055, I653_07500.
* 4-Coumarate <=> 4-Hydroxystyrene. 4-Coumarate <=> 4-Hydroxystyrene + CO2 (R02952, EC 4.1.1.102). Catalysed by flavin prenyltransferase: I653_01830.
* Dopamine <=> 3,4-Dihydroxyphenylacetaldehyde. Dopamine + H2O + Oxygen <=> 3,4-Dihydroxyphenylacetaldehyde + Ammonia + Hydrogen peroxide (R04300, EC 1.4.3.4). Catalysed by monoamine oxidase: I653_09845.
* L-Tyrosine <=> 3-(4-Hydroxyphenyl)pyruvate. L-Tyrosine + 2-Oxoglutarate <=> 3-(4-Hydroxyphenyl)pyruvate + L-Glutamate (R00734, EC 2.6.1.1, 2.6.1.9). Catalysed by aspartate aminotransferase: I653_10665; histidinol-phosphate aminotransferase: I653_10790; aspartate aminotransferase: I653_04825.
* Dimethylallyl diphosphate <=> tRNA containing 6-isopentenyladenosine. Dimethylallyl diphosphate + tRNA adenine <=> Diphosphate + tRNA containing 6-isopentenyladenosine (R01122, EC 2.5.1.75). Catalysed by tRNA dimethylallyltransferase: miaA (I653_08900).
* Dimethylallyl diphosphate <=> 1-Hydroxy-2-methyl-2-butenyl 4-diphosphate. Dimethylallyl diphosphate + 2 Oxidized ferredoxin + H2O <=> 1-Hydroxy-2-methyl-2-butenyl 4-diphosphate + 2 Reduced ferredoxin + 2 H+ (R08210, EC 1.17.7.4). Catalysed by 4-hydroxy-3-methylbut-2-en-1-yl diphosphate reductase: ispH.
* Menaquinone <=> Menaquinol. Menaquinone + H+ + NADH <=> Menaquinol + NAD+ (R02964, EC 1.6.5.2). Catalysed by NAD(P)H dehydrogenase (quinone): I653_04545.
* Isochorismate <=> (2S,3S)-2,3-Dihydro-2,3-dihydroxybenzoate. Isochorismate + H2O <=> (2S,3S)-2,3-Dihydro-2,3-dihydroxybenzoate + Pyruvate (R03037, EC 3.3.2.1). Catalysed by bifunctional isochorismate lyase / aryl carrier protein: I653_15400.
* (2S,3S)-2,3-Dihydro-2,3-dihydroxybenzoate <=> 2,3-Dihydroxybenzoate. (2S,3S)-2,3-Dihydro-2,3-dihydroxybenzoate + NAD+ <=> 2,3-Dihydroxybenzoate + NADH + H+ (R01505, EC 1.3.1.28). Catalysed by 2,3-dihydro-2,3-dihydroxybenzoate dehydrogenase: I653_15415.
* 2,3-Dihydroxybenzoate <=> Enterochelin. 6 ATP + 3 2,3-Dihydroxybenzoate + 3 L-Serine <=> Enterochelin + 6 AMP + 6 Diphosphate (R07644, EC 6.3.2.14). Catalysed by bifunctional isochorismate lyase / aryl carrier protein: I653_15400; 2,3-dihydroxybenzoate---[aryl-carrier protein] ligase: I653_15405.
* Phylloquinol <=> Phylloquinone. Phylloquinone + NADH + H+ <=> Phylloquinol + NAD+ (R03816, EC 1.6.5.2). Catalysed by NAD(P)H dehydrogenase (quinone): I653_04545.
* (S)-2-Acetolactate <=> (R)-Acetoin. (S)-2-Acetolactate <=> (R)-Acetoin + CO2 (R02948, EC 4.1.1.5). Catalysed by acetolactate decarboxylase: I653_17575.
* Diacetyl <=> (S)-Acetoin. Diacetyl + NADH + H+ <=> (S)-Acetoin + NAD+ (R09078, EC 1.1.1.304). Catalysed by meso-butanediol dehydrogenase / (S,S)-butanediol dehydrogenase / diacetyl reductase: I653_19580.
* L-Valine <=> 3-Methyl-2-oxobutanoic acid. L-Valine + H2O + NAD+ <=> 3-Methyl-2-oxobutanoic acid + Ammonia + NADH + H+ (R01434, EC 1.4.1.9). Catalysed by leucine dehydrogenase: I653_11550.
* L-Isoleucine <=> (S)-3-Methyl-2-oxopentanoic acid. L-Isoleucine + NAD+ + H2O <=> (S)-3-Methyl-2-oxopentanoic acid + Ammonia + NADH + H+ (R02196, EC 1.4.1.9). Catalysed by leucine dehydrogenase: I653_11550.
* 2-Oxoglutarate <=> Succinyl-CoA. 2-Oxoglutarate + CoA + NAD+ <=> Succinyl-CoA + CO2 + NADH + H+ (R08549, EC 1.2.1.105). Catalysed by 2-oxoglutarate dehydrogenase E1 component: sucA (I653_10025); dihydrolipoyl dehydrogenase: acoL, I653_07505, I653_11540; 2-oxoglutarate dehydrogenase E2 component (dihydrolipoamide succinyltransferase): I653_10020.
* L-Glutamate <=> 2-Oxoglutarate. 2 L-Glutamate + NADP+ <=> L-Glutamine + 2-Oxoglutarate + NADPH + H+ (R00114, EC 1.4.1.13). Catalysed by glutamate synthase (NADPH) large chain: I653_09595; glutamate synthase (NADPH) small chain: gltD (I653_09590).
* L-Glutamate <=> L-Glutamyl 5-phosphate. ATP + L-Glutamate <=> ADP + L-Glutamyl 5-phosphate (R00239, EC 2.7.2.11). Catalysed by glutamate 5-kinase: I653_06720, I653_09605.
* L-Glutamate <=> N-Acetyl-L-glutamate. Acetyl-CoA + L-Glutamate <=> CoA + N-Acetyl-L-glutamate (R00259, EC 2.3.1.1). Catalysed by glutamate N-acetyltransferase / amino-acid N-acetyltransferase: argJ (I653_05685).
* N-Acetyl-L-glutamate <=> N-Acetyl-L-glutamate 5-phosphate. ATP + N-Acetyl-L-glutamate <=> ADP + N-Acetyl-L-glutamate 5-phosphate (R02649, EC 2.7.2.8). Catalysed by acetylglutamate kinase: I653_05690.
* Uroporphyrinogen I <=> Coproporphyrinogen I. Uroporphyrinogen I <=> Coproporphyrinogen I + 4 CO2 (R04972, EC 4.1.1.37). Catalysed by uroporphyrinogen decarboxylase: hemE.
* Coproporphyrinogen III <=> Coproporphyrin III. Coproporphyrinogen III + 3 Oxygen <=> Coproporphyrin III + 3 Hydrogen peroxide (R04178, EC 1.3.3.15). Catalysed by protoporphyrinogen/coproporphyrinogen III oxidase: I653_05115.
* Heme <=> Heme O. Heme + H2O + trans,trans-Farnesyl diphosphate <=> Heme O + Diphosphate (R07411, EC 2.5.1.141). Catalysed by heme o synthase: I653_06160, I653_07645.
* Heme O <=> Heme A. Heme O + H2O + 2 Acceptor <=> Heme A + 2 Reduced acceptor (R07412, EC 1.17.99.9). Catalysed by heme a synthase: I653_07640.
* Heme <=> 5-Oxo-delta-bilirubin. Heme + 5 Reduced acceptor + 4 Oxygen <=> 5-Oxo-delta-bilirubin + Fe2+ + Formaldehyde + 5 Acceptor + 4 H2O (R10468, EC 1.14.99.48). Catalysed by heme oxygenase (staphylobilin-producing): I653_03610.
* 3-Phospho-D-glycerate <=> 3-Phospho-D-glyceroyl phosphate. ATP + 3-Phospho-D-glycerate <=> ADP + 3-Phospho-D-glyceroyl phosphate (R01512, EC 2.7.2.3). Catalysed by phosphoglycerate kinase: pgk (I653_16480).
* 3-Phospho-D-glycerate <=> 3-Phosphonooxypyruvate. 3-Phospho-D-glycerate + NAD+ <=> 3-Phosphonooxypyruvate + NADH + H+ (R01513, EC 1.1.1.95). Catalysed by D-3-phosphoglycerate dehydrogenase / 2-oxoglutarate reductase: I653_09650, I653_11030.
* L-Serine <=> Pyruvate. L-Serine <=> Pyruvate + Ammonia (R00220, EC 4.3.1.17, 4.3.1.19). Catalysed by L-serine dehydratase: I653_08150, I653_08155; threonine dehydratase: I653_10335.
* L-Serine <=> O-Phospho-L-serine. O-Phospho-L-serine + H2O <=> L-Serine + Orthophosphate (R00582, EC 3.1.3.3). Catalysed by phosphoserine phosphatase: I653_13820.
* O-Phospho-L-serine <=> 3-Phosphonooxypyruvate. O-Phospho-L-serine + 2-Oxoglutarate <=> 3-Phosphonooxypyruvate + L-Glutamate (R04173, EC 2.6.1.52). Catalysed by phosphoserine aminotransferase: I653_05055.
* L-Cystathionine <=> L-Cysteine. L-Cystathionine + H2O <=> L-Cysteine + Ammonia + 2-Oxobutanoate (R01001, EC 4.4.1.1). Catalysed by cystathionine gamma-lyase / homocysteine desulfhydrase: I653_12940.
* L-Cystathionine <=> L-Homocysteine. L-Cystathionine + H2O <=> L-Homocysteine + Ammonia + Pyruvate (R01286, EC 4.4.1.13). Catalysed by cysteine-S-conjugate beta-lyase: I653_06040; cysteine-S-conjugate beta-lyase: I653_15130.
* L-Homocysteine <=> L-Methionine. 5-Methyltetrahydrofolate + L-Homocysteine <=> Tetrahydrofolate + L-Methionine (R00946, EC 2.1.1.13). Catalysed by methionine synthase / methylenetetrahydrofolate reductase (NADH): I653_05570.
* 2-(2'-Methylthio)ethylmalic acid <=> 3-(2'-Methylthio)ethylmalic acid (R08620, EC 4.2.1.170). Catalysed by 3-isopropylmalate/(R)-2-methylmalate dehydratase large subunit: I653_13480.
* 2-Oxo-5-methylthiopentanoic acid <=> Homomethionine. 2-Oxo-5-methylthiopentanoic acid + L-Amino acid <=> Homomethionine + 2-Oxo acid (R08622, EC 2.6.1.-). Catalysed by branched-chain amino acid aminotransferase: I653_01160, I653_18925.
* L-Homocysteine <=> L-Methionine. 5-Methyltetrahydropteroyltri-L-glutamate + L-Homocysteine <=> Tetrahydropteroyltri-L-glutamate + L-Methionine (R04405, EC 2.1.1.14). Catalysed by 5-methyltetrahydropteroyltriglutamate--homocysteine methyltransferase: I653_06755.
* L-Homocysteine <=> L-Methionine. S-Methyl-L-methionine + L-Homocysteine <=> 2 L-Methionine (R11063, EC 2.1.1.10). Catalysed by homocysteine S-methyltransferase: mmuM (I653_01170).
* D-Glycerate <=> 2-Phospho-D-glycerate. D-Glycerate + ATP <=> 2-Phospho-D-glycerate + ADP (R08572, EC 2.7.1.165). Catalysed by glycerate 2-kinase: I653_19655.
* 2-Phospho-D-glycerate <=> Phosphoenolpyruvate. 2-Phospho-D-glycerate <=> Phosphoenolpyruvate + H2O (R00658, EC 4.2.1.11). Catalysed by enolase 1/2/3: eno (I653_16465).
* 2-Phospho-D-glycerate <=> 3-Phospho-D-glycerate (R01518, EC 5.4.2.12). Catalysed by 2,3-bisphosphoglycerate-independent phosphoglycerate mutase: I653_16470.
* Ammonia <=> L-Glutamine. L-Glutamine + H2O <=> L-Glutamate + Ammonia (R00256, EC 3.5.1.2, 6.3.5.5). Catalysed by glutaminase: I653_01185, I653_07620; carbamoyl-phosphate synthase large subunit: carB; carbamoyl-phosphate synthase small subunit: I653_05700, I653_07980; phosphoribosylformylglycinamidine synthase subunit PurQ / glutaminase: I653_03225.
* L-Proline <=> (S)-1-Pyrroline-5-carboxylate. L-Proline + NAD+ <=> (S)-1-Pyrroline-5-carboxylate + NADH + H+ (R01248, EC 1.5.1.2). Catalysed by pyrroline-5-carboxylate reductase: I653_06615, I653_09610, I653_11400.
* L-Proline <=> (S)-1-Pyrroline-5-carboxylate. L-Proline + NADP+ <=> (S)-1-Pyrroline-5-carboxylate + NADPH + H+ (R01251, EC 1.5.1.2). Catalysed by pyrroline-5-carboxylate reductase: I653_06615, I653_09610, I653_11400.
* L-Proline <=> (S)-1-Pyrroline-5-carboxylate. L-Proline + Quinone <=> (S)-1-Pyrroline-5-carboxylate + Hydroquinone (R01253, EC 1.5.5.2). Catalysed by proline dehydrogenase: I653_01585, I653_15870.
* ATP + Glycerol <=> ADP + sn-Glycerol 3-phosphate (R00847, EC 2.7.1.30). Catalysed by glycerol kinase: glpK (I653_04670).
* Links D-Glyceraldehyde and D-Glycerate. D-Glyceraldehyde + NAD+ + H2O <=> D-Glycerate + NADH + H+ (R01752, EC 1.2.1.3). Catalysed by aldehyde dehydrogenase (NAD+): I653_09995, I653_18625, I653_19060, I653_19590.
* Links Triacylglycerol and 1,2-Diacyl-sn-glycerol. Triacylglycerol + H2O <=> 1,2-Diacyl-sn-glycerol + Fatty acid (R02250, EC 3.1.1.3). Catalysed by triacylglycerol lipase: I653_01330, I653_04170.
* CDP-diacylglycerol <=> Phosphatidylserine. CDP-diacylglycerol + L-Serine <=> CMP + Phosphatidylserine (R01800, EC 2.7.8.8). Catalysed by CDP-diacylglycerol---serine O-phosphatidyltransferase: I653_01105.
* Phosphatidylserine <=> Phosphatidylethanolamine. Phosphatidylserine <=> Phosphatidylethanolamine + CO2 (R02055, EC 4.1.1.65). Catalysed by phosphatidylserine decarboxylase: I653_01115.
* Phosphatidate <=> CDP-diacylglycerol. CTP + Phosphatidate <=> Diphosphate + CDP-diacylglycerol (R01799, EC 2.7.7.41). Catalysed by phosphatidate cytidylyltransferase: I653_08500.
* Phosphatidate <=> 1-Acyl-sn-glycerol 3-phosphate. Phosphatidate + CoA <=> 1-Acyl-sn-glycerol 3-phosphate + Acyl-CoA (R02241, EC 2.3.1.51). Catalysed by 1-acyl-sn-glycerol-3-phosphate acyltransferase: I653_04810.
* 1,2-Diacyl-sn-glycerol <=> Phosphatidate. ATP + 1,2-Diacyl-sn-glycerol <=> ADP + Phosphatidate (R02240, EC 2.7.1.107). Catalysed by diacylglycerol kinase (ATP): I653_03355.
